One subsystem of Sinorhizobium_meliloti_1021_SEED_model (yw595/SEED), a genome-scale metabolic model of Sinorhizobium meliloti 1021: 8 reactions and 13 genes.

- NAD + L-Histidinol ⇌ NADH + H+ + L-Histidinal in the cytosol. L-Histidinol:NAD+ oxidoreductase (EC 1.1.1.23), encoded by (peg.1905) or (peg.212).
- H2O + NAD + L-Histidinal ⇌ NADH + 2 H+ + L-Histidine in the cytosol. L-Histidinal:NAD+ oxidoreductase (EC 1.1.1.23), encoded by (peg.1905) or (peg.212).
- 2-Oxoglutarate + L-histidinol-phosphate ⇌ L-Glutamate + imidazole acetol-phosphate in the cytosol. 5-Amino-2-oxopentanoate:2-oxoglutarate aminotransferase (EC 2.6.1.9), encoded by (peg.206 and peg.4562) or (peg.2343 and peg.4562) or (peg.3956 and peg.4562).
- ATP + PRPP → PPi + Phosphoribosyl-ATP in the cytosol. 1-(5-Phospho-D-ribosyl)-ATP:pyrophosphate phosphoribosyl-transferase (EC 2.4.2.17), encoded by peg.2081 and peg.2082.
- H2O + Phosphoribosyl-ATP → PPi + Phosphoribosyl-AMP in the cytosol. Phosphoribosyl-ATP pyrophosphohydrolase (EC 3.6.1.31), encoded by peg.1344 and peg.2713.
- H2O + Phosphoribosyl-AMP ⇌ phosphoribosylformiminoaicar-phosphate in the cytosol. 1-(5-phospho-D-ribosyl)-AMP 1,6-hydrolase (EC 3.5.4.19), encoded by peg.1344 and peg.2713.
- L-Glutamine + phosphoribulosylformimino-AICAR-phosphate → L-Glutamate + H+ + D-erythro-imidazol-glycerol-phosphate + AICAR in the cytosol. Imidazole-glycerol-3-phosphate synthase (EC 2.4.2.-, 4.1.3.-, 4.3.2.10), encoded by peg.1345 and peg.1347.
- D-erythro-imidazol-glycerol-phosphate → H2O + imidazole acetol-phosphate in the cytosol. D-erythro-1-(Imidazol-4-yl)glycerol 3-phosphate hydro-lyase (EC 4.2.1.19), encoded by peg.1349.

Genes: peg.1905, peg.212, peg.1344, peg.2713, peg.1349, peg.206, peg.4562, peg.2343, peg.3956, peg.2081, peg.2082, peg.1345, peg.1347

Subsystem: Histidine Biosynthesis